Valine, leucine, and isoleucine metabolism in Methanopyrus kandleri AV19
Subsystem of No description (dengxiao01/model_contorl), a genome-scale metabolic model of Methanopyrus kandleri AV19. It holds 3 reactions and 3 genes.
The model file names no subsystems; reactions are grouped by the subsystem or pathway that their identifiers have in BiGG, VMH, KEGG or MetaCyc, so a group may be only a fragment of its pathway.

1. mnxr145320, EC 1.1.1.86
   (2R,3R)-2,3-dihydroxy-3-methylpentanoate + NADP(+) ⇌ H(+) + (S)-2-ethyl-2-hydroxy-3-oxobutanoate + NADPH  (generic compartment 1)
   Genes: ilvC;MK0832
   Rhea 13493, 13494; MetaNetX MNXR145320

2. mnxr188277, EC 2.3.3.13, 4.1.3.12
   acetyl-CoA + 3-methyl-2-oxobutanoate + H2O ⇌ H(+) + CoA + (2S)-2-isopropylmalate  (generic compartment 1)
   Genes: leuA;MK0391
   Rhea 21524, 21525; KEGG R01213; MetaNetX MNXR188277

3. mnxr97358, EC 4.2.1.9
   3-methyl-2-oxobutanoate + H2O ⇌ (2R)-2,3-dihydroxy-3-methylbutanoate  (generic compartment 1)
   Genes: ilvD;MK1197
   Rhea 20936, 20937; KEGG R01209, R04441; MetaNetX MNXR97358

Genes: ilvC;MK0832, leuA;MK0391, ilvD;MK1197